Lysine degradation - Arthrobacter sp. ERGS1:01
KEGG pathway are00310
Organism: Arthrobacter sp. ERGS1:01 (Prokaryotes > Bacteria > Actinomycetota > Arthrobacter)
Projected from a reference pathway through KEGG orthologs, so not all of it need apply to this organism.
Class: Metabolism > Amino acid metabolism

Lysine degradation, bacteria, L-lysine => glutarate => succinate/acetyl-CoA (module M00957, partly present)
Step 1: L-Lysine => 5-Aminopentanamide. L-Lysine + Oxygen <=> 5-Aminopentanamide + CO2 + H2O (R00449, EC 1.13.12.2). Catalysed by lysine 2-monooxygenase: AL755_05460.
Step 2: 5-Aminopentanamide => 5-Aminopentanoate. Reaction R02273. No gene is listed for this step.
Step 3: 5-Aminopentanoate <=> 5-Oxopentanoate. 5-Aminopentanoate + 2-Oxoglutarate <=> 5-Oxopentanoate + L-Glutamate (R02274, EC 2.6.1.48). Catalysed by 4-aminobutyrate aminotransferase / (S)-3-amino-2-methylpropionate transaminase / 5-aminovalerate transaminase: AL755_19415.
Step 4: 5-Oxopentanoate <=> Glutarate. 5-Oxopentanoate + NAD+ + H2O <=> Glutarate + NADH + H+ (R02401, EC 1.2.1.20). Catalysed by succinate-semialdehyde dehydrogenase / glutarate-semialdehyde dehydrogenase: AL755_01885, AL755_05970.
Step 5: Glutarate + 2-Oxoglutarate => (S)-2-Hydroxyglutarate + Succinate. Reaction R12216. No gene is listed for this step.
Step 6: (S)-2-Hydroxyglutarate => 2-Oxoglutarate. Reaction R12217. No gene is listed for this step.
Step 7: From the product of step 4: Glutarate => Glutaryl-CoA. Reaction R13035. No gene is listed for this step.
Step 8: Glutaryl-CoA => Crotonoyl-CoA. Glutaryl-CoA + Electron-transferring flavoprotein <=> Crotonoyl-CoA + Reduced electron-transferring flavoprotein + CO2 (R02488, EC 1.3.8.6). Catalysed by glutaryl-CoA dehydrogenase: AL755_07030, AL755_02760, AL755_15010, AL755_02055.
Step 9: Crotonoyl-CoA => (S)-3-Hydroxybutanoyl-CoA. (S)-3-Hydroxybutanoyl-CoA <=> Crotonoyl-CoA + H2O (R03026, EC 4.2.1.17). Catalysed by 3-hydroxyacyl-CoA dehydrogenase / enoyl-CoA hydratase / 3-hydroxybutyryl-CoA epimerase: AL755_16700.
Step 10: (S)-3-Hydroxybutanoyl-CoA <=> Acetoacetyl-CoA. (S)-3-Hydroxybutanoyl-CoA + NAD+ <=> Acetoacetyl-CoA + NADH + H+ (R01975, EC 1.1.1.35). Catalysed by 3-hydroxyacyl-CoA dehydrogenase / enoyl-CoA hydratase / 3-hydroxybutyryl-CoA epimerase: AL755_16700.
Step 11: Acetoacetyl-CoA => Acetyl-CoA. 2 Acetyl-CoA <=> CoA + Acetoacetyl-CoA (R00238, EC 2.3.1.9). Catalysed by acetyl-CoA C-acetyltransferase: AL755_18805, AL755_16705, AL755_11490, AL755_11660.

Further reactions
- L-Lysine <=> D-Lysine (R00460, EC 5.1.1.10). Catalysed by amino-acid racemase: AL755_01450; amino-acid racemase: AL755_09265.
- Enzyme N6-(dihydrolipoyl)lysine => Enzyme N6-(lipoyl)lysine. Enzyme N6-(dihydrolipoyl)lysine + NAD+ <=> Enzyme N6-(lipoyl)lysine + NADH + H+ (R07618, EC 1.8.1.4). Catalysed by dihydrolipoyl dehydrogenase: AL755_08680.
- 5-Aminopentanal => 5-Aminopentanoate. 5-Aminopentanal + NAD+ + H2O <=> 5-Aminopentanoate + NADH + H+ (R12215, EC 1.2.1.19). Catalysed by aminobutyraldehyde dehydrogenase: AL755_17810.
- 4-Trimethylammoniobutanal => 4-Trimethylammoniobutanoate. 4-Trimethylammoniobutanal + NAD+ + H2O <=> 4-Trimethylammoniobutanoate + NADH + H+ (R03283, EC 1.2.1.3). Catalysed by aldehyde dehydrogenase (NAD+): AL755_12735, AL755_04085.
